Cardiolipin Biosynthesis CL(14:1(11Z)/15:1(9Z)/18:1(9Z)/23:1(11Z)) (SMP0009098, PW009956)

Organism: Saccharomyces cerevisiae
Category: Metabolite Pathway / Metabolic

Summary:
The biosynthesis of cardiolipin (CL) begins in the endoplasmic reticulum. Glycerone phosphate interacts with an NADPH resulting in the release of NADP and glycerol 3-phosphate. Glycerol 3-phosphate reacts with glycerol-3-phosphate O-acyltransferase resulting in the release of 1-acyl-sn-glycerol 3-phosphate (lysophosphatidic acid or LysoPA). The resulting compound reacts with an acyl-CoA via lysophosphatidate acyltransferase, resulting in the release of a phosphatidic acid (PA or 1,2-diacyl-sn-glycerol 3-phosphate). Phosphatidic acid is transported to the mitochondrial outer membrane. Once in, it gets transported into the mitochondrial inner membrane. The phosphatidic acid reacts with cytidine triphosphate through a phosphatidate cytidyltransferase resulting in the release of a CDP-diacylglycerol (CDP-DG). The resulting compound reacts with a glycerol 3-phosphate through a CDP-diacylglycerol-glycerol-3-phosphate 3-phosphatidyltransferase resulting in the release of cytidine monophosphate and phosphatidylglycerophosphate (PGP). PGP reacts with phosphatidylglycerophosphatase GEP4 resulting in the release of phosphatidylglycerol (PG). PG reacts with a CDP-DG through a cardiolipin synthase resulting in the release of CL and cytidine monophosphate. Cardiolipin remodelling begins with the removal of an acyl chain to form 1-monolysocardiolipin (1-MLCL) via the lipase Cld1p. This is followed by the enzyme Taz1p transferring an acyl chain from a phospholipid (e.g. phosphatidylcholine) to reform cardiolipin.

Reactions:
1. Hydrogen Ion + Glycerone phosphate + NADPH => NADP + Glycerol 3-phosphate
2. (2E)-Hexadecenoyl-CoA + Glycerol 3-phosphate => Coenzyme A + 1-palmitoylglycerol 3-phosphate; catalyst: Glycerol-3-phosphate O-acyltransferase (GPT2, SCT1)
3. Palmityl-CoA + 1-palmitoylglycerol 3-phosphate => Coenzyme A + PA(14:1(11Z)/15:1(9Z)); catalyst: oleoyl-CoA: lysophosphatidate acyltransferase (LOA1, ALE1, TGL4, SLC1, TGL5)
4. Transport: PA(14:1(11Z)/15:1(9Z)) [Mitochondrial Outer Membrane] => PA(14:1(11Z)/15:1(9Z)) [Inner Membrane]; transporter: Ups1/Mdm35p heterodimer (UPS1, MDM35)
5. Transport: PA(14:1(11Z)/15:1(9Z)) [Endoplasmic Reticulum] => PA(14:1(11Z)/15:1(9Z)) [Mitochondrial Outer Membrane]; transporter: ERMES COMPLEX (MMM1, MDM12, MDM10, MDM34)
6. PA(14:1(11Z)/15:1(9Z)) + Cytidine triphosphate + Hydrogen Ion => CDP-DG(14:1(11Z)/15:1(9Z)) + Pyrophosphate; catalyst: Phosphatidate cytidylyltransferase (CDS1, TAM41); EC 2.7.7.41
7. CDP-DG(14:1(11Z)/15:1(9Z)) + Glycerol 3-phosphate => Cytidine monophosphate + PGP(16:0/16:0) + Hydrogen Ion; catalyst: CDP-diacylglycerol--glycerol-3-phosphate 3-phosphatidyltransferase (PGS1); EC 2.7.8.5
8. Water + PGP(16:0/16:0) => PG(16:0/16:0) + Phosphate; catalyst: Phosphatidylglycerophosphatase GEP4, mitochondrial (GEP4); EC 3.1.3.27
9. PG(16:0/16:0) + CDP-DG(18:1(9Z)/23:1(11Z)) => Cytidine monophosphate + Hydrogen Ion + CL(14:1(11Z)/15:1(9Z)/18:1(9Z)/23:1(11Z)); catalyst: Cardiolipin synthase (CMP-forming) (CRD1); EC 2.7.8.41
10. CL(14:1(11Z)/15:1(9Z)/18:1(9Z)/23:1(11Z)) => CL(14:1(11Z)/15:1(9Z)/18:1(9Z)/23:1(11Z)) (the change is not specified)
11. CL(14:1(11Z)/15:1(9Z)/18:1(9Z)/23:1(11Z)) => 1-MLCL(0:0/16:0/16:0/16:0); catalyst: lipase Cldp1 (CENPK1137D_3078)
12. 1-MLCL(0:0/16:0/16:0/16:0) => 2-MLCL(16:0/16:0/16:0/0:0)
13. 2-MLCL(16:0/16:0/16:0/0:0) => 2-MLCL(16:0/16:0/16:0/0:0) (the change is not specified)
14. 2-MLCL(16:0/16:0/16:0/0:0) => CL(14:1(11Z)/15:1(9Z)/18:1(9Z)/23:1(11Z)); catalyst: transacylase Taz1p (CENPK1137D_1833)

Proteins:
Glycerol-3-phosphate O-acyltransferase 2 (GPT2, P36148); Glycerol-3-phosphate O-acyltransferase 1 (SCT1, P32784); acyl-CoA:lyso-phospholipid acyltransferase (ALE1, Q08548); Probable 1-acyl-sn-glycerol-3-phosphate acyltransferase (SLC1, P33333); Lipase 4 (TGL4, P36165); Lysophosphatidic acid:oleoyl-CoA acyltransferase 1 (LOA1, Q06508); Lipase 5 (TGL5, Q12043); CDP-diacylglycerol--glycerol-3-phosphate 3-phosphatidyltransferase (PGS1, P25578); Phosphatidate cytidylyltransferase, mitochondrial (TAM41, P53230); Phosphatidylglycerophosphatase GEP4, mitochondrial (GEP4, P38812); Protein UPS1, mitochondrial (UPS1, Q05776); Mitochondrial distribution and morphology protein 34 (MDM34, P53083); Phosphatidate cytidylyltransferase (CDS1, P38221); Mitochondrial distribution and morphology protein 35 (MDM35, O60200); Maintenance of mitochondrial morphology protein 1 (MMM1, P41800); Mitochondrial distribution and morphology protein 10 (MDM10, P18409); Mitochondrial distribution and morphology protein 12 (MDM12, Q92328); Cardiolipin synthase (CMP-forming) (CRD1, Q07560); lipase Cldp1 (CENPK1137D_3078, N1P9W4); transacylase Taz1p (CENPK1137D_1833, N1NWI7)

Metabolites:
(2E)-Hexadecenoyl-CoA; 1-MLCL(0:0/16:0/16:0/16:0); 1-palmitoylglycerol 3-phosphate; 2-MLCL(16:0/16:0/16:0/0:0); CDP-DG(14:1(11Z)/15:1(9Z)); CDP-DG(18:1(9Z)/23:1(11Z)); CL(14:1(11Z)/15:1(9Z)/18:1(9Z)/23:1(11Z)); Coenzyme A; Cytidine monophosphate; Cytidine triphosphate; Glycerol 3-phosphate; Glycerone phosphate; Hydrogen Ion; NADP; NADPH; PA(14:1(11Z)/15:1(9Z)); PG(16:0/16:0); PGP(16:0/16:0); Palmityl-CoA; Phosphate; Pyrophosphate; Water

References:
PMID 8196651, PMID 7961476, PMID 15210723, PMID 7476212, PMID 8789261, PMID 9169874, PMID 11544256, PMID 8196765, PMID 24374639, PMID 7608137, PMID 1332308, PMID 8972579, PMID 8203164